Lactobacillus plantarum strain S2T10D (Tjmoutinho/Lactobacillus): One carbon pool by folate
Organism: Lactiplantibacillus plantarum
11 reactions and 7 genes.
The model file names no subsystems; reactions are grouped by the subsystem or pathway that their identifiers have in BiGG, VMH, KEGG or MetaCyc, so a group may be only a fragment of its pathway.

1. 5-methyltetrahydrofolate:NADP+ oxidoreductase, EC 1.5.1.20
   NADP + 5-Methyltetrahydrofolate <-> NADPH + H+ + 5-10-Methylenetetrahydrofolate  (cytosol)
   Genes: 1590_._478_._peg_._842

2. 5,10-methylenetetrahydrofolate:NADP+ oxidoreductase, EC 1.5.1.5
   NADP + 5-10-Methylenetetrahydrofolate <-> NADPH + 5-10-Methenyltetrahydrofolate  (cytosol)
   Genes: 1590_._478_._peg_._630 and 1590_._478_._peg_._630

3. 5,10-Methenyltetrahydrofolate 5-hydrolase(decyclizing), EC 3.5.4.9
   H2O + 5-10-Methenyltetrahydrofolate <-> H+ + 10-Formyltetrahydrofolate  (cytosol)
   Genes: 1590_._478_._peg_._1612 or (1590_._478_._peg_._630 and 1590_._478_._peg_._630)

4. Formate:tetrahydrofolate ligase (ADP-forming), EC 6.3.4.3
   ATP + Formate + Tetrahydrofolate <-> ADP + Phosphate + 10-Formyltetrahydrofolate  (cytosol)
   Genes: 1590_._478_._peg_._1612

5. rxn03005, EC 2.1.2.2
   2 H+ + Tetrahydrofolate + N-Formyl-GAR <-> H2O + 5-10-Methenyltetrahydrofolate + GAR  (cytosol)
   Genes: 1590_._478_._peg_._2002

6. S-Aminomethyldihydrolipoylprotein:(6S)-tetrahydrofolate aminomethyltransferase (ammonia-forming), EC 2.1.2.10
   H2O + 5-10-Methenyltetrahydrofolate <-> H+ + 5-Formyltetrahydrofolate  (cytosol)
   Genes: 1590_._478_._peg_._2002

7. 5-Formyltetrahydrofolate:L-glutamate N-formiminotransferase, EC 2.1.2.5
   L-Glutamate + 5-Formyltetrahydrofolate <-> H+ + Tetrahydrofolate + N-Formyl-L-glutamate  (cytosol)
   Genes: 1590_._478_._peg_._646

8. 5,6,7,8-Tetrahydrofolate:NADP+ oxidoreductase, EC 1.5.1.3
   NADP + Tetrahydrofolate <-> NADPH + H+ + Dihydrofolate  (cytosol)
   Genes: 1590_._478_._peg_._1698

9. Dihydrofolate:NADP+ oxidoreductase, EC 1.5.1.3
   NADP + Dihydrofolate <-> NADPH + H+ + Folate  (cytosol)
   Genes: 1590_._478_._peg_._1698

10. 5-Formyltetrahydrofolate cyclo-ligase (ADP-forming), EC 6.3.3.2
   ATP + 5-Formyltetrahydrofolate -> ADP + Phosphate + 5-10-Methenyltetrahydrofolate  (cytosol)
   Genes: 1590_._478_._peg_._604

11. 5-methyltetrahydrofolate:NAD+ oxidoreductase, EC 1.5.1.20
   NAD + 5-Methyltetrahydrofolate <-> NADH + H+ + 5-10-Methylenetetrahydrofolate  (cytosol)
   Genes: 1590_._478_._peg_._842